Lysine metabolism in Anaerobiospirillum succiniciproducens DSM 6400
Subsystem of EMBL GEMs Anaerobiospirillum succiniciproducens DSM 6400, a genome-scale metabolic model of Anaerobiospirillum succiniciproducens DSM 6400. It holds 6 reactions and 2 genes.
The model file names no subsystems; reactions are grouped by the subsystem or pathway that their identifiers have in BiGG, VMH, KEGG or MetaCyc, so a group may be only a fragment of its pathway.

1. Lysine oxygenase, EC 1.13.12.2
   L-Lysine + O2 → CO2 + H+ + H2O + 5-Aminopentanamide  (cytosol)

2. APENTAMAH, EC 3.5.1.30
   H2O + 5-Aminopentanamide → 5-Aminopentanoate + Ammonia  (cytosol)

3. 5-aminopentanoate:2-oxoglutarate aminotransferase, EC 2.6.1.48
   2-Oxoglutarate + 5-Aminopentanoate ⇌ L-Glutamate + 5-Oxopentanoate  (cytosol)

4. Glutarate-semialdehyde:NAD+ oxidoreductase, EC 1.2.1.20
   H2O + Nicotinamide adenine dinucleotide + 5-Oxopentanoate → 2 H+ + Nicotinamide adenine dinucleotide - reduced + Glutarate  (cytosol)
   Genes: H524_RS0103450

5. Glutaryl-CoA synthetase, EC 6.2.1.6
   ATP + Coenzyme A + Glutarate → ADP + Phosphate + Glutaryl-CoA  (cytosol)
   Genes: sucD

6. Glutaryl-CoA dehydrogenase (citosol), EC 1.3.99.7
   Flavin adenine dinucleotide oxidized + H+ + Glutaryl-CoA → Crotonoyl-CoA + CO2 + Flavin adenine dinucleotide reduced  (cytosol)